One subsystem of AGORA2 Escherichia coli BW2952, a genome-scale metabolic model of Escherichia coli BW2952, version 2.01: 8 reactions and 14 genes.

- 3,4-Dihydroxymandelaldehyde + H+ + NADH ⇌ 3,4-Dihydroxyphenylethyleneglycol + NAD+ in the cytosol. 3, 4-Dihydroxyphenylethyleneglycol:NAD+ Oxidoreductase (EC 1.1.1.1), encoded by WP_000741518.1 or BWG_RS05910 or BWG_RS21990 or WP_001058802.1 or BWG_RS07210 or BWG_RS18100. Rhea 31150; KEGG R04880; MetaNetX MNXR94833.
- L-Arogenate + NAD+ ⇌ CO2 + NADH + L-tyrosine in the cytosol. Arogenate dehydrogenase (NAD+) (EC 1.3.1.43), encoded by 595496.3.2579_10_23.peg. MetaNetX MNXR7251.
- S-Adenosyl-L-methionine + NADPH + L-tyrosine ⇌ 5-Deoxyadenosine + H+ + Iminoglycine + L-methionine + NADP+ + p-Cresol in the cytosol. 2-iminoacetate synthase, encoded by 595496.3.3987.peg.
- 2-Oxoglutarate + L-tyrosine ⇌ 3-(4-hydroxyphenyl)pyruvate + L-glutamate in the cytosol. Tyrosine Transaminase (EC 2.6.1.1, 2.6.1.5, 2.6.1.57, 2.6.1.9), encoded by 595496.3.1988_20.peg or 595496.3.4119_16.peg or 595496.3.858_21.peg. KEGG R00734; MetaNetX MNXR105000.
- Maleylpyruvate ⇌ 3-Fumarylpyruvate in the cytosol. 3-Maleylpyruvate cis-trans-isomerase, encoded by WP_000861334.1.
- NAD+ + Prephenate → 3-(4-hydroxyphenyl)pyruvate + CO2 + NADH in the cytosol. prephenate dehydrogenase (EC 1.3.1.12), encoded by 595496.3.2579_10_23.peg. MetaNetX MNXR4402.
- NADP+ + Prephenate → 3-(4-hydroxyphenyl)pyruvate + CO2 + NADPH in the cytosol. PrephenateNADP+ oxidoreductase(decarboxylating) (EC 1.3.1.13), encoded by BWG_RS13015. MetaNetX MNXR4403.
- H2O + O2 + Tyramine → (4-hydroxyphenyl)acetaldehyde + Hydrogen peroxide + Ammonium in the cytosol. Tyramine:Oxygen Oxidoreductase (Deaminating) (Flavin-Containing) (Cytosol) (EC 1.4.3.21, 1.4.3.4, 1.4.9.2, 1.4.99.4), encoded by BWG_RS06735. KEGG R02382; MetaNetX MNXR104996.

Subsystem: Tyrosine metabolism